Exchange and demand reactions in an organism or community that the file does not name
Subsystem of HOT1A3_Genbank_annotations_parsed_by_Pathway_Tools_gapfill_model_SEED_model (wosnat/HOT1A3-model), a genome-scale metabolic model of an organism or community that the file does not name. It holds 60 reactions.

Boundary reactions, extracellular_0, both ways: L-Proline; Na+; Phosphate; H2O; H+; GLCN; Zn2+; Mg; L-Lactate; fe3; Co2+; O2; Methanol; CO2; Enterobactin; Fe-enterochlin; L-Methionine; Putrescine; Pyridoxal; Cbl; L-Tryptophan; L-Glutamine; Riboflavin; L-Isoleucine; L-Histidine; BIOT; L-Glutamate; S-Adenosyl-L-methionine; L-Phenylalanine; L-Arginine; L-Aspartate; L-Tyrosine; L-Threonine; L-Alanine; L-Lysine; Folate; PAN; L-Cysteine; L-Serine; Thiamin; Glycine; Spermidine; Heme; Niacin; L-Valine; L-Asparagine; L-Leucine; Acetate; D-Glucose; Cl-; Ca2+; Citrate; K+; Cu2+; NH3; Sulfate; Mn2+; Nitrate.
Boundary reactions, cytosol_0, both ways: S-Adenosyl-4-methylthio-2-oxobutanoate; Biomass.